Lactobacillus acetotolerans strain UBA5427 (Tjmoutinho/Lactobacillus): Valine, leucine and isoleucine degradation
Organism: Lactobacillus acetotolerans
3 reactions and 1 gene.
The model file names no subsystems; reactions are grouped by the subsystem or pathway that their identifiers have in BiGG, VMH, KEGG or MetaCyc, so a group may be only a fragment of its pathway.

- Acetyl-CoA + Propionyl-CoA ⇌ CoA + 2-Methylacetoacetyl-CoA in the cytosol. acetyl-CoA:propanoyl-CoA 2-C-acetyltransferase (EC 2.3.1.16, 2.3.1.9), encoded by 1600_._25_._peg_._706.
- 2-Oxoglutarate + L-Isoleucine → L-Glutamate + 3MOP in the cytosol. L-Isoleucine:2-oxoglutarate aminotransferase (EC 2.6.1.42), no gene assigned.
- 2-Oxoglutarate + L-Leucine → L-Glutamate + 4MOP in the cytosol. L-Leucine:2-oxoglutarate aminotransferase (EC 2.6.1.42, 2.6.1.6, 2.6.1.67), no gene assigned.